A KEGG organism pathway
Organism: Borreliella burgdorferi JD1 (Prokaryotes > Bacteria > Spirochaetota > Borreliella)
Projected from a reference pathway through KEGG orthologs, so not all of it need apply to this organism.
Only part of this genome's gene assignments is listed here.

Interactions and regulation (reference wiring, genes placed by orthology):
  beta-Lactam antibiotics inhibits BbuJD1_0732 [mrcA].
  beta-Lactam antibiotics indirectly activates BbuJD1_0329 [oppA]/BbuJD1_0332 [oppB].
  BbuJD1_0329 [oppA]/BbuJD1_0332 [oppB] indirectly activates BbuJD1_0002 [nagZ].

Genes:
  BbuJD1_0002: Glycosyl hydrolase family 3 N terminal domain [K01207; EC 3.2.1.52]
  BbuJD1_0732: penicillin-binding protein [K05366; EC 2.4.99.28, 3.4.16.4]
  BbuJD1_0329: bacterial extracellular solute-binding protein, family 5 [K15580]
  BbuJD1_0332: ABC transporter, permease protein [K15581]

This pathway is beta-Lactam resistance - Borreliella burgdorferi JD1.
KEGG pathway bbj01501
Class: Human Diseases > Drug resistance: antimicrobial
